One subsystem of 1055527.3 (emmamglass/PATHGENN), a genome-scale metabolic model of Helicobacter pylori ELS37: 4 reactions and 4 genes.
The model file names no subsystems; reactions are grouped by the subsystem or pathway that their identifiers have in BiGG, VMH, KEGG or MetaCyc, so a group may be only a fragment of its pathway.
Identifiers like exm:U719_10860 are KEGG genes, often of other species, which seem to stand in for this genome's matching genes.

1. 10-Formyltetrahydrofolate:L-methionyl-tRNA N-formyltransferase, EC 2.1.2.9
   10-Formyltetrahydrofolate + L-Methionyl-tRNA <-> Tetrahydrofolate + N-Formylmethionyl-tRNA + H+  (cytosol)
   Genes: exm:U719_10860 or hpe:HPELS_00955

2. Methenyltetrahydrofolate Cyclohydrolase, EC 3.5.4.9
   H+ + 10-Formyltetrahydrofolate <-> 5-10-Methenyltetrahydrofolate + H2O  (cytosol)
   Genes: hpe:HPELS_03685

3. Methylenetetrahydrofolate Dehydrogenase (Nadp+), EC 1.5.1.5
   NADPH + 5-10-Methenyltetrahydrofolate <-> NADP + 5-10-Methylenetetrahydrofolate  (cytosol)
   Genes: hpe:HPELS_03685

4. 5-Formyltetrahydrofolate Cyclo-Ligase, EC 6.3.3.2
   5-Formyltetrahydrofolate + ATP -> ADP + Phosphate + 5-10-Methenyltetrahydrofolate  (cytosol)
   Genes: hpe:HPELS_02715

Genes: exm:U719_10860, hpe:HPELS_00955, hpe:HPELS_03685, hpe:HPELS_02715

Subsystem: One carbon pool by folate